One subsystem of Path2Models BMID000000142473, a genome-scale metabolic model of Amycolatopsis mediterranei S699: 25 reactions and 81 genes.
The model assigns no subsystems; reactions are grouped by the KEGG pathway of their KEGG reaction, so a group may be only a fragment of its pathway. Arrows are two-way because the pipeline did not curate directions.

reaction | equation | compartment | EC | gene rule | PMID
(S)-3-Hydroxybutanoyl-CoA hydro-lyase | H2O + crotonoyl-CoA(4-) <-> (S)-3-hydroxybutanoyl-CoA(4-) | intracellular | 4.2.1.-, 4.2.1.116, 4.2.1.17, 4.2.1.55 | AMES_0540 or AMES_1603 or AMES_2454 or AMES_2530 or AMES_3338 or AMES_3347 or AMES_3811 or AMES_3818 or AMES_4938 or AMES_6276 or AMES_7060 or AMES_7090 or AMES_7775 or AMES_3817 | -
(S)-3-Hydroxybutanoyl-CoA:NAD+ oxidoreductase | H(+) + NADH(2-) + acetoacetyl-CoA(4-) <-> (S)-3-hydroxybutanoyl-CoA(4-) + NAD(+) | intracellular | 1.1.1.157, 1.1.1.211, 1.1.1.35 | AMES_7775 or AMES_4012 or AMES_4706 or AMES_7170 or AMES_7628 or AMES_8802 or AMES_8889 | -
(S)-3-Hydroxybutanoyl-CoA 3-epimerase | (R)-3-hydroxybutanoyl-CoA(4-) <-> (S)-3-hydroxybutanoyl-CoA(4-) | intracellular | 5.1.2.3 | AMES_7775 | -
(S)-3-Hydroxybutanoyl-CoA:NADP+ oxidoreductase | H(+) + acetoacetyl-CoA(4-) + NADPH <-> (S)-3-hydroxybutanoyl-CoA(4-) + NADP(+) | intracellular | 1.1.1.157, 1.1.1.35 | AMES_4012 or AMES_4706 or AMES_7170 or AMES_7628 or AMES_8802 or AMES_8889 or AMES_7775 | -
Succinate-semialdehyde:NADP+ oxidoreductase | 2 H(+) + succinate(2-) + NADPH <-> 4-oxobutanoate + H2O + NADP(+) | intracellular | 1.2.1.16, 1.2.1.79 | AMES_2448 or AMES_3795 or AMES_4062 or AMES_5834 or AMES_7759 | -
Succinate-semialdehyde:NAD+ oxidoreductase | 2 H(+) + NADH(2-) + succinate(2-) <-> 4-oxobutanoate + H2O + NAD(+) | intracellular | 1.2.1.16, 1.2.1.24 | AMES_2448 or AMES_3795 or AMES_4062 or AMES_5834 or AMES_7759 | -
(R)-3-Hydroxybutanoate:NAD+ oxidoreductase | (R)-3-hydroxybutanoate + NAD(+) <-> H(+) + NADH(2-) + acetoacetate | intracellular | 1.1.1.30 | AMES_5870 | -
(S)-3-hydroxy-3-methylglutaryl-CoA acetoacetate-lyase (acetyl-CoA-forming) | acetoacetate + acetyl-CoA(4-) <-> (3S)-3-hydroxy-3-methylglutaryl-CoA(5-) | intracellular | 4.1.3.4 | AMES_0971 or AMES_1452 | -
Acetoacetate:CoA ligase (AMP-forming) | diphosphate(3-) + acetoacetyl-CoA(4-) + AMP <-> CoA + acetoacetate + ATP | intracellular | 6.2.1.16 | AMES_0269 or AMES_3232 | -
butanal:NAD+ oxidoreductase (CoA-acylating) | H(+) + NADH(2-) + butanoyl-CoA <-> butanal + CoA + NAD(+) | intracellular | 1.2.1.10, 1.2.1.57 | AMES_4169 | -
(R)-Malate:NAD+ oxidoreductase (decarboxylating) | (R)-malate(2-) + NAD(+) <-> NADH(2-) + CO(2) + pyruvate | intracellular | 1.1.1.83 | AMES_7758 | -
L-glutamate 1-carboxy-lyase (4-aminobutanoate-forming) | H(+) + L-glutamate <-> CO(2) + 4-aminobutanoate | intracellular | 4.1.1.15, 4.1.1.19 | AMES_8734 | -
4-aminobutanoate:2-oxoglutarate aminotransferase | 4-oxobutanoate + L-glutamate <-> 4-aminobutanoate + 2-oxoglutarate | intracellular | 2.6.1.19 | AMES_0188 or AMES_1189 or AMES_7760 | -
4-aminobutyrate transaminase (pyruvate dependent) | 4-oxobutanoate + L-alanine zwitterion <-> 4-aminobutanoate + pyruvate | intracellular | 2.6.1.-, 2.6.1.96 | AMES_0188 or AMES_1189 or AMES_7760 | -
pyruvate:pyruvate acetaldehydetransferase (decarboxylating) | H(+) + 2 pyruvate <-> CO(2) + 2-acetyllactate | intracellular | 2.2.1.6, 4.1.3.18 | AMES_0334 or AMES_1673 or AMES_1674 or AMES_2593 or AMES_2986 or AMES_4516 or AMES_7743 or AMES_7766 | -
pyruvate:ferredoxin 2-oxidoreductase (CoA-acetylating) | H(+) + CO(2) + reduced ferredoxin + acetyl-CoA(4-) <-> CoA + oxidized ferredoxin + pyruvate | intracellular | 1.2.7.-, 1.2.7.1 | AMES_0917 or AMES_1971 or AMES_2078 or AMES_2096 or AMES_2149 or AMES_6826 or AMES_7457 or AMES_7458 or AMES_7459 or AMES_9079 or AMES_9080 or AMES_9081 | -
Acetyl-CoA:formate C-acetyltransferase | CoA + pyruvate <-> acetyl-CoA(4-) + formate | intracellular | 1.97.1.4, 2.3.1.54 | AMES_0917 or AMES_1971 or AMES_2078 or AMES_2096 or AMES_2149 or AMES_6826 or AMES_7457 or AMES_7458 or AMES_7459 or AMES_9079 or AMES_9080 or AMES_9081 | -
Acetyl-CoA:acetyl-CoA C-acetyltransferase | CoA + acetoacetyl-CoA(4-) <-> 2 acetyl-CoA(4-) | intracellular | 2.3.1.16, 2.3.1.9 | AMES_1568 or AMES_2522 or AMES_2527 or AMES_3343 or AMES_3791 or AMES_6848 or AMES_7091 or AMES_7776 or AMES_7986 or AMES_9097 | -
(E)-Glutaconate CoA-transferase | H(+) + 2-hydroxyglutarate(2-) + acetyl-CoA(4-) <-> acetate + 2-Hydroxyglutaryl-CoA | intracellular | 2.8.3.12 | AMES_1843 or AMES_1844 | -
Butanoyl-CoA:(acceptor) 2,3-oxidoreductase | H(+) + NADH(2-) + crotonoyl-CoA(4-) <-> butanoyl-CoA + NAD(+) | intracellular | 1.3.1.44, 1.3.8.1, 1.3.99.2 | AMES_7958 | -
Butanoyl-CoA:oxygen 2-oxidoreductase | H(+) + crotonoyl-CoA(4-) + FADH2 <-> H(+) + butanoyl-CoA + FAD | intracellular | 1.3.3.6, 1.3.8.1, 1.3.8.7, 1.3.99.-, 1.3.99.2, 1.3.99.3 | AMES_7958 | -
(3R)-3-Hydroxybutanoyl-CoA hydro-lyase | H2O + crotonoyl-CoA(4-) <-> (R)-3-hydroxybutanoyl-CoA(4-) | intracellular | 1.1.1.36, 4.2.1.55 | AMES_3817 | -
R04254 | CoA + poly(3-hydroxybutyrate) <-> (R)-3-hydroxybutanoyl-CoA(4-) | intracellular | 2.3.1.- | AMES_6376 or AMES_7795 | -
Succinate:ubiquinone oxidoreductase | succinate(2-) + Ubiquinone <-> Ubiquinol + fumarate(2-) | intracellular | 1.3.5.1 | AMES_0847 or AMES_0848 or AMES_0849 or AMES_0850 or AMES_2326 or AMES_2327 or AMES_3184 or AMES_3185 or AMES_3186 | -
Maleate cis-trans-isomerase | fumarate(2-) <-> maleate(2-) | intracellular | 5.2.1.1 | AMES_7754 | -

Genes: AMES_7775, AMES_4012, AMES_4706, AMES_7170, AMES_7628, AMES_8802, AMES_8889, AMES_0540, AMES_1603, AMES_2454, AMES_2530, AMES_3338, AMES_3347, AMES_3811, AMES_3818, AMES_4938, AMES_6276, AMES_7060, AMES_7090, AMES_3817, AMES_7958, AMES_1568, AMES_2522, AMES_2527, AMES_3343, AMES_3791, AMES_6848, AMES_7091, AMES_7776, AMES_7986, AMES_9097, AMES_0971, AMES_1452, AMES_5870, AMES_2448, AMES_3795, AMES_4062, AMES_5834, AMES_7759, AMES_0188, AMES_1189, AMES_7760, AMES_8734, AMES_0334, AMES_1673, AMES_1674, AMES_2593, AMES_2986, AMES_4516, AMES_7743, AMES_7766, AMES_0269, AMES_3232, AMES_6376, AMES_7795, AMES_4169, AMES_7758, AMES_7754, AMES_1843, AMES_1844, AMES_0917, AMES_1971, AMES_2078, AMES_2096, AMES_2149, AMES_6826, AMES_7457, AMES_7458, AMES_7459, AMES_9079, AMES_9080, AMES_9081, AMES_0847, AMES_0848, AMES_0849, AMES_0850, AMES_2326, AMES_2327, AMES_3184, AMES_3185, AMES_3186

Subsystem: Butanoate metabolism